Pentose phosphate pathway in Nocardia paucivorans NBRC 100373
Subsystem of 1206734.4 (emmamglass/ProbioticsAndWomensHealth), a genome-scale metabolic model of Nocardia paucivorans NBRC 100373. It holds 23 reactions and 30 genes.
The model file names no subsystems; reactions are grouped by the subsystem or pathway that their identifiers have in BiGG, VMH, KEGG or MetaCyc, so a group may be only a fragment of its pathway.
Identifiers like plul:FOB45_05270 are KEGG genes, often of other species, which seem to stand in for this genome's matching genes.

1. beta-D-Glucose:NADP+ 1-oxoreductase (rxn01109_c), EC 1.1.1.119, 1.1.1.47
   beta-D-Glucose + NADP <=> Gluconolactone + NADPH + H+  (cytosol)
   Genes: plul:FOB45_05270

2. beta-D-Glucose:NAD+ 1-oxoreductase (rxn01108_c), EC 1.1.1.118, 1.1.1.47
   NAD + beta-D-Glucose <=> NADH + H+ + Gluconolactone  (cytosol)
   Genes: plul:FOB45_05270

3. D-glucose:NADP+ 1-oxidoreductase (rxn15662_c), EC 1.1.1.119
   NADP + ALPHA-D-GLUCOSE <=> NADPH + H+ + Gluconolactone  (cytosol)
   Genes: mse:Msed_1301

4. D-Glucono-1,5-lactone lactonohydrolase (rxn01107_c), EC 3.1.1.17
   H2O + Gluconolactone <=> GLCN + H+  (cytosol)
   Genes: ncy:NOCYR_4197 or salj:SMD11_0990

5. Gluconokinase (rxn34226_c), EC 2.7.1.12
   GLCN + ATP <=> 6-Phospho-D-gluconate + ADP + H+  (cytosol)
   Genes: aae:aq_1484 or snz:DC008_33060

6. 6-Phosphogluconolactonase (rxn19018_c), EC 3.1.1.31
   6-phospho-D-glucono-1-5-lactone + H2O <=> H+ + 6-Phospho-D-gluconate  (cytosol)
   Genes: nfa:NFA_35770 or poi:BOP93_10930

7. Phosphogluconate Dehydrogenase (Decarboxylating) (rxn38009_c), EC 1.1.1.351, 1.1.1.44
   NADP + 6-Phospho-D-gluconate <=> NADPH + CO2 + D-Ribulose5-phosphate  (cytosol)
   Genes: mkr:MKOR_00050 or nad:NCTC11293_03430 or snu:SPNA45_01674 or ncy:NOCYR_5316

8. Erythrose-4-Phosphate Epimerase (rxn28146_c), EC 5.1.3.1
   D-Ribulose5-phosphate <=> D-Xylulose5-phosphate  (cytosol)
   Genes: nbr:O3I_028125

9. Transketolase (rxn34273_c), EC 2.2.1.1
   D-Xylulose5-phosphate + alpha-D-Ribose 5-phosphate <=> Sedoheptulose7-phosphate + Glyceraldehyde3-phosphate  (cytosol)
   Genes: rfa:A3L23_04943 or apv:Apar_0129 or nfr:ERS450000_00483

10. D-Fructose 6-phosphate:D-glyceraldehyde-3-phosphate glycolaldehyde transferase (rxn27536_c), EC 2.2.1.1
   D-Xylulose5-phosphate + D-Erythrose4-phosphate <=> Glyceraldehyde3-phosphate + 6-O-phosphonato-beta-D-fructofuranose  (cytosol)
   Genes: rfa:A3L23_04943 or apv:Apar_0129 or nfr:ERS450000_00483

11. 2-Deoxy-D-Ribose-5-Phosphate Acetaldehyde-Lyase (D-Glyceraldehyde-3-Phosphate-Forming) (rxn00784_c), EC 4.1.2.4
   deoxyribose-5-phosphate <=> Acetaldehyde + Glyceraldehyde3-phosphate  (cytosol)
   Genes: nfa:NFA_52030

12. Transaldolase (rxn33318_c), EC 2.2.1.2
   Glyceraldehyde3-phosphate + Sedoheptulose7-phosphate <=> D-fructose-6-phosphate + D-Erythrose4-phosphate  (cytosol)
   Genes: ncy:NOCYR_3443

13. D-Arabino-Hex-3-Ulose-6-Phosphate Isomerase (rxn16622_c), EC 5.3.1.27
   D-arabino-6-Phospho-hex-3-ulose <=> 6-O-phosphonato-beta-D-fructofuranose  (cytosol)
   Genes: mzh:Mzhil_0311

14. D-Xylulose 5-Phosphate D-Glyceraldehyde-3-Phosphate-Lyase (Adding Phosphate; Acetyl-Phosphate-Forming) (rxn01187_c), EC 4.1.2.22, 4.1.2.9
   Phosphate + D-Xylulose5-phosphate => H2O + Glyceraldehyde3-phosphate + Acetylphosphate  (cytosol)
   Genes: ncy:NOCYR_1392

15. D-Arabino-Hex-3-Ulose-6-Phosphate Formaldehyde-Lyase (D-Ribulose-5-Phosphate-Forming) (rxn03643_c), EC 4.1.2.43
   Formaldehyde + D-Ribulose5-phosphate <=> D-arabino-6-Phospho-hex-3-ulose  (cytosol)
   Genes: mzh:Mzhil_0311

16. 5-phosphoribose isomerase (rxn38284_c), EC 5.3.1.6
   ribose-5-phosphate <=> D-Ribulose5-phosphate  (cytosol)
   Genes: nfa:NFA_13270

17. D-glucose:ubiquinone oxidoreductase (rxn15633_c), EC 1.1.5.2
   Q + ALPHA-D-GLUCOSE <=> Gluconolactone + QH2  (cytosol)
   Genes: tth:TT_C0202

18. Phosphoglucomutase (rxn34262_c), EC 5.4.2.2, 5.4.2.7
   Ribose 1-phosphate <=> alpha-D-Ribose 5-phosphate  (cytosol)
   Genes: salx:SALLE_v1c03860 or nfa:NFA_44530

19. 6-phosphoglucose dehydrogenase (rxn38115_c), EC 1.1.1.49
   NADP + beta-D-Glucose 6-phosphate <=> NADPH + H+ + 6-phospho-D-glucono-1-5-lactone  (cytosol)
   Genes: nfr:ERS450000_00481

20. Ribokinase (rxn33469_c), EC 2.7.1.15
   ATP + D-Ribose <=> ADP + H+ + ribose-5-phosphate  (cytosol)
   Genes: ncy:NOCYR_2791 or nfa:NFA_13700 or aori:SD37_01255

21. 5-phosphoribose pyrophosphorylase (rxn38273_c), EC 2.7.6.1
   ribose-5-phosphate + ATP <=> AMP + H+ + PRPP  (cytosol)
   Genes: ncy:NOCYR_4668

22. Deoxyribokinase (rxn01987_c), EC 2.7.1.15
   ADP + H+ + deoxyribose-5-phosphate <=> Thyminose + ATP  (cytosol)
   Genes: ncy:NOCYR_2791 or nfa:NFA_13700 or aori:SD37_01255

23. ATP:(R)-glycerate 2-phosphotransferase (rxn27876_c), EC 2.7.1.-, 2.7.1.165, 2.7.1.31
   ATP + Glycerate <=> ADP + H+ + 2-Phospho-D-glycerate  (cytosol)
   Genes: ncy:NOCYR_5372